Path2Models BMID000000140605: Biosynthesis of ansamycins
Organism: Legionella pneumophila (strain Paris)
1 reaction and 1 gene.
The model assigns no subsystems; reactions are grouped by the KEGG pathway of their KEGG reaction, so a group may be only a fragment of its pathway. Arrows are two-way because the pipeline did not curate directions.

1. sedoheptulose-7-phosphate:D-glyceraldehyde-3-phosphate glycolaldehydetransferase, EC 2.2.1.-, 2.2.1.1
   sedoheptulose 7-phosphate(2-) + 1-deoxy-1-imino-D-erythrose 4-phosphate <-> 3-amino-3-deoxy-D-fructose 6-phosphate + D-ribose 5-phosphate  (intracellular)
   Genes: lpp0154